AGORA2 Escherichia coli KTE16: CoA synthesis
Organism: Escherichia coli KTE16
13 reactions and 11 genes.

1. ATP:Pantothenate 4-Phosphotransferase, EC 2.7.1.33
   ATP + pantetheine <-> ADP + H+ + Pantetheine 4-phosphate  (cytosol)
   Genes: 1169335.3.128_7.peg
   MetaNetX MNXR5843

2. Phosphopantetheine Adenylyltransferase (Ec 2.7.7.3)
   ATP + H+ + Pantetheine 4-phosphate -> Dephospho-CoA + Diphosphate  (cytosol)
   Genes: 1169335.3.4853_15.peg
   MetaNetX MNXR4514

3. Dephospho Coenzyme A Kinase, EC 2.7.1.24
   ATP + Dephospho-CoA -> ADP + CoA + H+  (cytosol)
   Genes: 1169335.3.740_12.peg
   Rhea 18248; KEGG R00130; MetaNetX MNXR97762

4. 2 dehydropantoate formaldehyde lyase 3 methyl 2 oxobutanoate forming
   2-Dehydropantoate <-> 3-methyl-2-oxobutanoate + formaldehyde  (cytosol)
   Genes: WCY_RS23315
   MetaNetX MNXR7147

5. 3-methyl-2-oxobutanoate hydroxymethyltransferase, EC 2.1.2.11
   3-methyl-2-oxobutanoate + H2O + 5,10-Methylenetetrahydrofolate -> 2-Dehydropantoate + 5,6,7,8-Tetrahydrofolate  (cytosol)
   Genes: 1169335.3.774.peg
   MetaNetX MNXR3626

6. 2-dehydropantoate 2-reductase, EC 1.1.1.169
   2-Dehydropantoate + H+ + NADPH -> NADP+ + (R)-Pantoate  (cytosol)
   Genes: 1169335.3.1144.peg

7. pantothenate synthase, EC 6.3.2.1
   beta-alanine + ATP + (R)-Pantoate -> AMP + H+ + (R)-Pantothenate + Diphosphate  (cytosol)
   Genes: 1169335.3.773.peg
   MetaNetX MNXR4088

8. Pantothenate Kinase, EC 2.7.1.33
   ATP + (R)-Pantothenate -> D-4-Phosphopantothenate + ADP + H+  (cytosol)
   Genes: 1169335.3.128_7.peg
   Rhea 16376; KEGG R03018; MetaNetX MNXR103050

9. Phosphopantothenate-Cysteine Ligase, EC 6.3.2.-, 6.3.2.5
   D-4-Phosphopantothenate + ATP + L-cysteine -> N-((R)-4-Phosphopantothenoyl)-L-cysteine + AMP + H+ + Diphosphate  (cytosol)
   Genes: WCY_RS01150
   Rhea 25159; KEGG R04230; MetaNetX MNXR103120

10. Phosphopantothenoylcysteine Decarboxylase, EC 4.1.1.36
   N-((R)-4-Phosphopantothenoyl)-L-cysteine + H+ -> CO2 + Pantetheine 4-phosphate  (cytosol)
   Genes: 1169335.3.4858.peg
   Rhea 16796; KEGG R03269; MetaNetX MNXR103098

11. (R)-4-Phosphopantothenate:L-Cysteine Ligase Ec:6.3.2.5
   D-4-Phosphopantothenate + CTP + L-cysteine -> N-((R)-4-Phosphopantothenoyl)-L-cysteine + CMP + H+ + Diphosphate  (cytosol)
   Genes: 1169335.3.4858.peg
   MetaNetX MNXR4400

12. acyl-carrier protein synthase, EC 2.7.8.7
   apoprotein + CoA -> acyl carrier protein + H+ + adenosine 3,5-bismonophosphate(4-)  (cytosol)
   Genes: WCY_RS07225
   MetaNetX MNXR81542

13. [acyl-carrier-protein] phosphodiesterase, EC 3.1.4.14
   acyl carrier protein + H2O -> apoprotein + H+ + Pantetheine 4-phosphate  (cytosol)
   Genes: WCY_RS18670
   MetaNetX MNXR81549

Genes: WCY_RS23315, WCY_RS07225, WCY_RS18670, 1169335.3.740_12.peg, 1169335.3.1144.peg, 1169335.3.774.peg, 1169335.3.773.peg, 1169335.3.128_7.peg, 1169335.3.4858.peg, WCY_RS01150, 1169335.3.4853_15.peg